Reactions with no subsystem in Paenibacillus bovis (part 1 of 2)
Subsystem of KBase model GCF_001421015.1, a genome-scale metabolic model of Paenibacillus bovis. It holds 255 reactions and 244 genes.

- ATP + CoA + fa6 -> PPi + AMP + fa6coa in the cytosol. FACOAL160(ISO) (EC 6.2.1.3), encoded by AR543_RS10760 and AR543_RS14145 and AR543_RS19490.
- fa6coa + 1-isohexadecanoyl-sn-glycerol 3-phosphate -> CoA + H+ + 1,2-diisohexadecanoyl-sn-glycerol 3-phosphate in the cytosol. isohexadecanoyl-1-acylglycerol-3-phosphate O-acyltransferase (EC 2.3.1.51), encoded by AR543_RS16595.
- CTP + 1,2-diisohexadecanoyl-sn-glycerol 3-phosphate <-> PPi + H+ + CDP-1,2-diisohexadecanoylglycerol in the cytosol. isohexadecanoyl-phosphatidate cytidylyltransferase (EC 2.7.7.41), encoded by AR543_RS11400 and AR543_RS02235.
- L-Serine + CDP-1,2-diisohexadecanoylglycerol -> CMP + 2 H+ + Diisohexadecanoylphosphatidylserine in the cytosol. isohexadecanoyl-CDPdiacylglycerol-serine O-phosphatidyltransferase (EC 2.7.8.8), encoded by AR543_RS22070 and AR543_RS14480.
- 2 H+ + Diisohexadecanoylphosphatidylserine <-> CO2 + Diisohexadecanoylphosphatidylethanolamine in the cytosol. isohexadecanoyl-phosphatidylserine decarboxylase (EC 4.1.1.65), encoded by AR543_RS20380.
- Glycerol-3-phosphate + CDP-1,2-diisohexadecanoylglycerol <-> CMP + Diisohexadecanoylphosphatidylglycerophosphate in the cytosol. isohexadecanoyl-CDPdiacylglycerol:sn-glycerol-3-phosphate 3-phosphatidyltransferase (EC 2.7.8.5), encoded by AR543_RS11550.
- ATP + 1,2-Diisohexadecanoyl-sn-glycerol <-> ADP + 1,2-diisohexadecanoyl-sn-glycerol 3-phosphate in the cytosol. isohexadecanoyl-Diacylglycerol kinase (EC 2.7.1.107), encoded by AR543_RS18080.
- Glycerol-3-phosphate + fa6coa -> CoA + 1-isohexadecanoyl-sn-glycerol 3-phosphate in the cytosol. isohexadecanoyl-glycerol-3-phosphate O-acyltransferase (EC 2.3.1.15), encoded by AR543_RS16580 and AR543_RS11000.
- CoA + 2 H+ + 14-methyl-pentadecanoyl-ACP <-> fa6coa + ACP in the cytosol. 14-methyl-pentadecanoyl-ACP:[acyl-carrier-protein] transferase (EC 2.3.1.0), encoded by AR543_RS11010.
- CoA + Myristoyl-ACP <-> Myristoyl-CoA + ACP in the cytosol. [Acyl-carrier-protein] acetyltransferase, encoded by AR543_RS11010.
- Glycerol-3-phosphate + Myristoyl-CoA -> CoA + 1-tetradecanoyl-sn-glycerol 3-phosphate in the cytosol. myristoyl-glycerol-3-phosphate O-acyltransferase (EC 2.3.1.15), encoded by AR543_RS16580 and AR543_RS11000.
- H+ + Myristoyl-CoA + 1-tetradecanoyl-sn-glycerol 3-phosphate -> CoA + 1,2-ditetradecanoyl-sn-glycerol 3-phosphate in the cytosol. myristoyl-1-acylglycerol-3-phosphate O-acyltransferase (EC 2.3.1.51), encoded by AR543_RS16595.
- CoA + H+ + Octodecanoyl-ACP <-> strcoa + ACP in the cytosol. stearyl-ACP:[acyl-carrier-protein] transferase (EC 2.3.1.3), encoded by AR543_RS11010.
- H+ + strcoa + 1-octadecanoyl-sn-glycerol 3-phosphate -> CoA + 1,2-dioctadecanoyl-sn-glycerol 3-phosphate in the cytosol. stearoyl-1-acylglycerol-3-phosphate O-acyltransferase (EC 2.3.1.51), encoded by AR543_RS16595.
- CoA + 2 H+ + 13-methyl-tetra-decanoyl-ACP <-> fa3coa + ACP in the cytosol. 13-methyl-tetra-decanoyl-ACP:[acyl-carrier-protein] transferase (EC 2.3.1.0), encoded by AR543_RS11010.
- Glycerol-3-phosphate + fa3coa -> CoA + 1-isopentadecanoyl-sn-glycerol 3-phosphate in the cytosol. isopentadecanoyl-glycerol-3-phosphate O-acyltransferase (EC 2.3.1.15), encoded by AR543_RS16580 and AR543_RS11000.
- fa3coa + 1-isopentadecanoyl-sn-glycerol 3-phosphate -> CoA + H+ + 1,2-diisopentadecanoyl-sn-glycerol 3-phosphate in the cytosol. isopentadecanoyl-1-acylglycerol-3-phosphate O-acyltransferase (EC 2.3.1.51), encoded by AR543_RS16595.
- ATP + 1,2-Diisopentadecanoyl-sn-glycerol <-> ADP + 1,2-diisopentadecanoyl-sn-glycerol 3-phosphate in the cytosol. isopentadecanoyl-Diacylglycerol kinase (EC 2.7.1.107), encoded by AR543_RS18080.
- CTP + 1,2-diisopentadecanoyl-sn-glycerol 3-phosphate <-> PPi + H+ + CDP-1,2-diisopentadecanoylglycerol in the cytosol. isopentadecanoyl-phosphatidate cytidylyltransferase (EC 2.7.7.41), encoded by AR543_RS11400 and AR543_RS02235.
- Glycerol-3-phosphate + CDP-1,2-diisopentadecanoylglycerol <-> CMP + Diisopentadecanoylphosphatidylglycerophosphate in the cytosol. isopentadecanoyl-CDPdiacylglycerol:sn-glycerol-3-phosphate 3-phosphatidyltransferase (EC 2.7.8.5), encoded by AR543_RS11550.
- L-Serine + CDP-1,2-diisopentadecanoylglycerol -> CMP + 2 H+ + Diisopentadecanoylphosphatidylserine in the cytosol. isopentadecanoyl-CDPdiacylglycerol-serine O-phosphatidyltransferase (EC 2.7.8.8), encoded by AR543_RS22070 and AR543_RS14480.
- 2 H+ + Diisopentadecanoylphosphatidylserine <-> CO2 + Diisopentadecanoylphosphatidylethanolamine in the cytosol. isopentadecanoyl-phosphatidylserine decarboxylase (EC 4.1.1.65), encoded by AR543_RS20380.
- 2-Methylbutyryl-CoA + ACP <-> CoA + H+ + 2-methylbutyryl-ACP in the cytosol. 2-methylbutanoyl-CoA:[acyl-carrier-protein] transferase (EC 2.3.1.0), encoded by AR543_RS11010.
- Malonyl-acyl-carrierprotein- + 2-methylbutyryl-ACP -> CO2 + ACP + 4-methyl-3-oxo-hexanoyl-ACP in the cytosol. 4-methyl-3-oxo-hexanoyl-ACP:malonyl-[acyl-carrier-protein] C-acyltransferase (decarboxylating) (EC 2.3.1.0), encoded by AR543_RS05785 and AR543_RS12890 and AR543_RS11005 and AR543_RS11025 and AR543_RS19475.
- Isobutyryl-CoA + ACP <-> CoA + H+ + isobutyryl-ACP in the cytosol. 2-methylpropionyl-CoA:[acyl-carrier-protein] transferase (EC 2.3.1.0), encoded by AR543_RS11010.
- Malonyl-acyl-carrierprotein- + isobutyryl-ACP -> CO2 + ACP + 4-methyl-3-oxo-pentanoyl-ACP in the cytosol. 2-methylpropionyl-ACP:malonyl-[acyl-carrier-protein] C-acyltransferase (decarboxylating) (EC 2.3.1.0), encoded by AR543_RS05785 and AR543_RS11005 and AR543_RS12890 and AR543_RS11025 and AR543_RS19475.
- CoA + 2 H+ + 14-methyl-hexa-decanoyl-ACP <-> fa12coa + ACP in the cytosol. 14-methyl-hexa-decanoyl-ACP:[acyl-carrier-protein] transferase (EC 2.3.1.0), encoded by AR543_RS11010.
- fa12coa + 1-anteisoheptadecanoyl-sn-glycerol 3-phosphate -> CoA + H+ + 1,2-dianteisoheptadecanoyl-sn-glycerol 3-phosphate in the cytosol. anteisoheptadecanoyl-1-acylglycerol-3-phosphate O-acyltransferase (EC 2.3.1.51), encoded by AR543_RS16595.
- ATP + 1,2-Dianteisoheptadecanoyl-sn-glycerol <-> ADP + 1,2-dianteisoheptadecanoyl-sn-glycerol 3-phosphate in the cytosol. anteisoheptadecanoyl-Diacylglycerol kinase (EC 2.7.1.107), encoded by AR543_RS18080.
- CTP + 1,2-dianteisoheptadecanoyl-sn-glycerol 3-phosphate <-> PPi + H+ + CDP-1,2-dianteisoheptadecanoylglycerol in the cytosol. anteisoheptadecanoyl-phosphatidate cytidylyltransferase (EC 2.7.7.41), encoded by AR543_RS11400 and AR543_RS02235.
- L-Serine + CDP-1,2-dianteisoheptadecanoylglycerol -> CMP + 2 H+ + Dianteisoheptadecanoylphosphatidylserine in the cytosol. anteisoheptadecanoyl-CDPdiacylglycerol-serine O-phosphatidyltransferase (EC 2.7.8.8), encoded by AR543_RS22070 and AR543_RS14480.
- 2 H+ + Dianteisoheptadecanoylphosphatidylserine <-> CO2 + Dianteisoheptadecanoylphosphatidylethanolamine in the cytosol. anteisoheptadecanoyl-phosphatidylserine decarboxylase (EC 4.1.1.65), encoded by AR543_RS20380.
- 41.2914 ATP + 0.00793966 NAD + 0.00793966 NADP + 0.00793966 CoA + 0.00793966 FAD + 0.00793966 Pyridoxal phosphate + 0.00793966 S-Adenosyl-L-methionine + 0.261005 L-Glutamate + 0.00793966 Heme + 0.00793966 Mn2+ + 0.409331 Glycine + 0.00793966 Zn2+ + 0.267561 L-Alanine + 0.0424026 GTP + 0.323695 L-Lysine + 0.148326 L-Aspartate + 0.00793966 GSH + 0.00793966 Sulfate + 0.193398 L-Arginine + 0.0261242 CTP + 0.261005 L-Glutamine + 0.216753 L-Serine + 0.00793966 TPP + 0.00793966 Cu2+ + 0.113498 L-Methionine + 0.0282247 UTP + 0.00793966 Ca2+ + 0.0544956 L-Tryptophan + 0.176189 L-Phenylalanine + 41.257 H+ + 0.11104 L-Tyrosine + 0.056954 L-Cysteine + 0.00793966 Tetrahydrofolate + 0.00793966 Cl- + 0.34746 L-Leucine + 0.0141627 dATP + 0.00793966 Putrescine + 0.0819482 L-Histidine + 0.161028 L-Proline + 0.148326 L-Asparagine + 0.00793966 Co2+ + 0.307716 L-Valine + 0.186842 L-Threonine + 0.00793966 Calomide + 0.00793966 10-Formyltetrahydrofolate + 0.00793966 K+ + 0.00793966 Riboflavin + 0.0127115 dGTP + 0.00793966 Mg + 0.00793966 Spermidine + 0.270429 L-Isoleucine + 0.00793966 5-Methyltetrahydrofolate + 0.0127115 dCTP + 0.0141627 TTP + 0.00793966 Siroheme + 0.00180606 Bactoprenyl diphosphate + 0.00793966 Fe2+ + 0.00793966 fe3 + 0.00180606 tcam + 0.00793966 ACP + 0.00793966 2-Demethylmenaquinone 8 + 0.00793966 Menaquinone 8 + 0.00858713 phosphatidylethanolamine dioctadecanoyl + 0.00858713 Phosphatidylglycerol dioctadecanoyl + 0.00793966 Ubiquinone-8 + 0.00180606 Peptidoglycan polymer (n subunits) + 0.00180606 glycerol teichoic acid (n=45), linked, unsubstituted + 0.00180606 glycerol teichoic acid (n=45), linked, D-ala substituted + 0.00180606 glycerol teichoic acid (n=45), linked, glucose substituted + 0.00858713 Diisoheptadecanoylphosphatidylethanolamine + 0.00858713 Dianteisoheptadecanoylphosphatidylethanolamine + 0.00858713 Diisoheptadecanoylphosphatidylglycerol + 0.00858713 Dianteisoheptadecanoylphosphatidylglycerol + 0.00180606 Stearoyllipoteichoic acid (n=24), linked, unsubstituted + 0.00180606 Isoheptadecanoyllipoteichoic acid (n=24), linked, unsubstituted + 0.00180606 Anteisoheptadecanoyllipoteichoic acid (n=24), linked, unsubstituted + 0.00180606 Stearoyllipoteichoic acid (n=24), linked, glucose substituted + 0.00180606 Isoheptadecanoyllipoteichoic acid (n=24), linked, glucose substituted + 0.00180606 Anteisoheptadecanoyllipoteichoic acid (n=24), linked, glucose substituted + 0.00180606 Stearoyllipoteichoic acid (n=24), linked, N-acetyl-D-glucosamine + 0.00180606 Isoheptadecanoyllipoteichoic acid (n=24), linked, N-acetyl-D-glucosamine + 0.00180606 Anteisoheptadecanoyllipoteichoic acid (n=24), linked, N-acetyl-D-glucosamine + 0.00180606 Stearoyllipoteichoic acid (n=24), linked, D-alanine substituted + 0.00180606 Isoheptadecanoyllipoteichoic acid (n=24), linked, D-alanine substituted + 0.00180606 Anteisoheptadecanoyllipoteichoic acid (n=24), linked, D-alanine substituted + 0.00858713 Stearoylcardiolipin (B. subtilis) + 0.00858713 Isoheptadecanoylcardiolipin (B. subtilis) + 0.00858713 Anteisoheptadecanoylcardiolipin (B. subtilis) + Protein biosynthesis + DNA replication + RNA transcription -> 45.354 H2O + 41.257 ADP + 41.2491 Phosphate + 0.184895 PPi + 0.00793966 Dimethylbenzimidazole + 0.00793966 Cobinamide + Biomass + 0.00793966 apo-ACP + 0.00722423 Peptidoglycan polymer (n-1 subunits) in the cytosol. GramPositiveBiomass auto biomass, no gene assigned.
- Prenol-45n teichoic acid-glucose substituted + Peptidoglycan polymer (n-1 subunits) <-> H+ + Undecaprenylphosphate + glycerol teichoic acid (n=45), linked, glucose substituted in the cytosol. Teichoic acid (glucose substituted) export (EC 3.6.3.40), encoded by AR543_RS22255.
- Prenol-45n teichoic acid + Peptidoglycan polymer (n-1 subunits) <-> H+ + Undecaprenylphosphate + glycerol teichoic acid (n=45), linked, unsubstituted in the cytosol. Teichoic acid (unsubstituted) export (EC 3.6.3.40), encoded by AR543_RS22255.
- Prenol-45n teichoic acid-alanine substituted + Peptidoglycan polymer (n-1 subunits) <-> H+ + Undecaprenylphosphate + glycerol teichoic acid (n=45), linked, D-ala substituted in the cytosol. Teichoic acid (D-alanine substituted) export (EC 3.6.3.40), encoded by AR543_RS22255.
- Undecaprenyl-diphospho-N-acetylmuramoyl--N-acetylglucosamine-L-ala-D-glu-meso-2-6-diaminopimeloyl-D-ala-D-ala + Peptidoglycan polymer (n-1 subunits) <-> Bactoprenyl diphosphate + Peptidoglycan polymer (n subunits) in the cytosol. Peptidoglycan subunit synthesis, encoded by AR543_RS17550 and AR543_RS15305.
- Glycerol-3-phosphate + CDP-1,2-dianteisoheptadecanoylglycerol <-> CMP + Dianteisoheptadecanoylphosphatidylglycerophosphate in the cytosol. anteisoheptadecanoyl-CDPdiacylglycerol:sn-glycerol-3-phosphate 3-phosphatidyltransferase (EC 2.7.8.5), encoded by AR543_RS11550.
- H2O + Dianteisoheptadecanoylphosphatidylglycerophosphate -> Phosphate + H+ + Dianteisoheptadecanoylphosphatidylglycerol in the cytosol. anteisoheptadecanoyl-Phosphatidylglycerophosphate phosphohydrolase (EC 3.1.3.27), no gene assigned.
- 2 Dianteisoheptadecanoylphosphatidylglycerol <-> Glycerol + Anteisoheptadecanoylcardiolipin (B. subtilis) in the cytosol. anteisoheptadecanoyl-cardiolipin synthase, encoded by AR543_RS12970 and AR543_RS08245.
- 2 Phosphatidylglycerol dioctadecanoyl <-> Glycerol + Stearoylcardiolipin (B. subtilis) in the cytosol. stearoyl-cardiolipin synthase, encoded by AR543_RS12970 and AR543_RS08245.
- 2 Diisoheptadecanoylphosphatidylglycerol <-> Glycerol + Isoheptadecanoylcardiolipin (B. subtilis) in the cytosol. isoheptadecanoyl-cardiolipin synthase, encoded by AR543_RS12970 and AR543_RS08245.
- 2 Phosphatidylglycerol ditetradecanoyl <-> Glycerol + Myristoylcardiolipin (B. subtilis) in the cytosol. myristoyl-cardiolipin synthase, encoded by AR543_RS12970 and AR543_RS08245.
- 2 Diisohexadecanoylphosphatidylglycerol <-> Glycerol + Isohexadecanoylcardiolipin (B. subtilis) in the cytosol. isohexadecanoyl-cardiolipin synthase, encoded by AR543_RS12970 and AR543_RS08245.
- 2 Diisopentadecanoylphosphatidylglycerol <-> Glycerol + Isopentadecanoylcardiolipin (B. subtilis) in the cytosol. isopentadecanoyl-cardiolipin synthase, encoded by AR543_RS12970 and AR543_RS08245.
- 2 Phosphatidylglycerol dihexadecanoyl <-> Glycerol + Palmitoylcardiolipin (B. subtilis) in the cytosol. palmitoyl-cardiolipin synthase, encoded by AR543_RS12970 and AR543_RS08245.
- 2 Diisotetradecanoylphosphatidylglycerol <-> Glycerol + Isotetradecanoylcardiolipin (B. subtilis) in the cytosol. isotetradecanoyl-cardiolipin synthase, encoded by AR543_RS12970 and AR543_RS08245.
- 2 Dianteisopentadecanoylphosphatidylglycerol <-> Glycerol + Anteisopentadecanoylcardiolipin (B. subtilis) in the cytosol. anteisopentadecanoyl-cardiolipin synthase, encoded by AR543_RS12970 and AR543_RS08245.
- Glycerol-3-phosphate + fa12coa -> CoA + 1-anteisoheptadecanoyl-sn-glycerol 3-phosphate in the cytosol. anteisoheptadecanoyl-glycerol-3-phosphate O-acyltransferase (EC 2.3.1.15), encoded by AR543_RS16580 and AR543_RS11000.
- CoA + 2 H+ + 12-methyl-tetra-decanoyl-ACP <-> fa4coa + ACP in the cytosol. 12-methyl-tetra-decanoyl-ACP:[acyl-carrier-protein] transferase (EC 2.3.1.0), encoded by AR543_RS11010.
- Glycerol-3-phosphate + fa4coa -> CoA + 1-anteisopentadecanoyl-sn-glycerol 3-phosphate in the cytosol. anteisopentadecanoyl-glycerol-3-phosphate O-acyltransferase (EC 2.3.1.15), encoded by AR543_RS16580 and AR543_RS11000.
- fa4coa + 1-anteisopentadecanoyl-sn-glycerol 3-phosphate -> CoA + H+ + 1,2-dianteisopentadecanoyl-sn-glycerol 3-phosphate in the cytosol. anteisopentadecanoyl-1-acylglycerol-3-phosphate O-acyltransferase (EC 2.3.1.51), encoded by AR543_RS16595.
- CTP + 1,2-dianteisopentadecanoyl-sn-glycerol 3-phosphate <-> PPi + H+ + CDP-1,2-dianteisopentadecanoylglycerol in the cytosol. anteisopentadecanoyl-phosphatidate cytidylyltransferase (EC 2.7.7.41), encoded by AR543_RS11400 and AR543_RS02235.
- L-Serine + CDP-1,2-dianteisopentadecanoylglycerol -> CMP + 2 H+ + Dianteisopentadecanoylphosphatidylserine in the cytosol. anteisopentadecanoyl-CDPdiacylglycerol-serine O-phosphatidyltransferase (EC 2.7.8.8), encoded by AR543_RS22070 and AR543_RS14480.
- 2 H+ + Dianteisopentadecanoylphosphatidylserine <-> CO2 + Dianteisopentadecanoylphosphatidylethanolamine in the cytosol. anteisopentadecanoyl-phosphatidylserine decarboxylase (EC 4.1.1.65), encoded by AR543_RS20380.
- Glycerol-3-phosphate + CDP-1,2-dianteisopentadecanoylglycerol <-> CMP + Dianteisopentadecanoylphosphatidylglycerophosphate in the cytosol. anteisopentadecanoyl-CDPdiacylglycerol:sn-glycerol-3-phosphate 3-phosphatidyltransferase (EC 2.7.8.5), encoded by AR543_RS11550.
- ATP + 1,2-Dianteisopentadecanoyl-sn-glycerol <-> ADP + 1,2-dianteisopentadecanoyl-sn-glycerol 3-phosphate in the cytosol. anteisopentadecanoyl-Diacylglycerol kinase (EC 2.7.1.107), encoded by AR543_RS18080.
- CoA + 2 H+ + 12-methyl-tridecanoyl-ACP <-> fa1coa + ACP in the cytosol. 12-methyl-tridecanoyl-ACP:[acyl-carrier-protein] transferase (EC 2.3.1.0), encoded by AR543_RS11010.
- fa1coa + 1-isotetradecanoyl-sn-glycerol 3-phosphate -> CoA + H+ + 1,2-diisotetradecanoyl-sn-glycerol 3-phosphate in the cytosol. isotetradecanoyl-1-acylglycerol-3-phosphate O-acyltransferase (EC 2.3.1.51), encoded by AR543_RS16595.
- CTP + 1,2-diisotetradecanoyl-sn-glycerol 3-phosphate <-> PPi + H+ + CDP-1,2-diisotetradecanoylglycerol in the cytosol. isotetradecanoyl-phosphatidate cytidylyltransferase (EC 2.7.7.41), encoded by AR543_RS11400 and AR543_RS02235.
- L-Serine + CDP-1,2-diisotetradecanoylglycerol -> CMP + 2 H+ + Diisotetradecanoylphosphatidylserine in the cytosol. isotetradecanoyl-CDPdiacylglycerol-serine O-phosphatidyltransferase (EC 2.7.8.8), encoded by AR543_RS22070 and AR543_RS14480.
- 2 H+ + Diisotetradecanoylphosphatidylserine <-> CO2 + Diisotetradecanoylphosphatidylethanolamine in the cytosol. isotetradecanoyl-phosphatidylserine decarboxylase (EC 4.1.1.65), encoded by AR543_RS20380.
- Glycerol-3-phosphate + CDP-1,2-diisotetradecanoylglycerol <-> CMP + Diisotetradecanoylphosphatidylglycerophosphate in the cytosol. isotetradecanoyl-CDPdiacylglycerol:sn-glycerol-3-phosphate 3-phosphatidyltransferase (EC 2.7.8.5), encoded by AR543_RS11550.
- ATP + 1,2-Diisotetradecanoyl-sn-glycerol <-> ADP + 1,2-diisotetradecanoyl-sn-glycerol 3-phosphate in the cytosol. isotetradecanoyl-Diacylglycerol kinase (EC 2.7.1.107), encoded by AR543_RS18080.
- Glycerol-3-phosphate + fa1coa -> CoA + 1-isotetradecanoyl-sn-glycerol 3-phosphate in the cytosol. isotetradecanoyl-glycerol-3-phosphate O-acyltransferase (EC 2.3.1.15), encoded by AR543_RS16580 and AR543_RS11000.
- CoA + 2 H+ + 15-methyl-hexa-decanoyl-ACP <-> fa11coa + ACP in the cytosol. 15-methyl-hexa-decanoyl-ACP:[acyl-carrier-protein] transferase (EC 2.3.1.0), encoded by AR543_RS11010.
- Glycerol-3-phosphate + fa11coa -> CoA + 1-isoheptadecanoyl-sn-glycerol 3-phosphate in the cytosol. isoheptadecanoyl-glycerol-3-phosphate O-acyltransferase (EC 2.3.1.15), encoded by AR543_RS16580 and AR543_RS11000.
- fa11coa + 1-isoheptadecanoyl-sn-glycerol 3-phosphate -> CoA + H+ + 1,2-diisoheptadecanoyl-sn-glycerol 3-phosphate in the cytosol. isoheptadecanoyl-1-acylglycerol-3-phosphate O-acyltransferase (EC 2.3.1.51), encoded by AR543_RS16595.
- ATP + 1,2-Diisoheptadecanoyl-sn-glycerol <-> ADP + 1,2-diisoheptadecanoyl-sn-glycerol 3-phosphate in the cytosol. isoheptadecanoyl-Diacylglycerol kinase (EC 2.7.1.107), encoded by AR543_RS18080.
- CTP + 1,2-diisoheptadecanoyl-sn-glycerol 3-phosphate <-> PPi + H+ + CDP-1,2-diisoheptadecanoylglycerol in the cytosol. isoheptadecanoyl-phosphatidate cytidylyltransferase (EC 2.7.7.41), encoded by AR543_RS11400 and AR543_RS02235.
- L-Serine + CDP-1,2-diisoheptadecanoylglycerol -> CMP + 2 H+ + Diisoheptadecanoylphosphatidylserine in the cytosol. isoheptadecanoyl-CDPdiacylglycerol-serine O-phosphatidyltransferase (EC 2.7.8.8), encoded by AR543_RS22070 and AR543_RS14480.
- 2 H+ + Diisoheptadecanoylphosphatidylserine <-> CO2 + Diisoheptadecanoylphosphatidylethanolamine in the cytosol. isoheptadecanoyl-phosphatidylserine decarboxylase (EC 4.1.1.65), encoded by AR543_RS20380.
- Glycerol-3-phosphate + CDP-1,2-diisoheptadecanoylglycerol <-> CMP + Diisoheptadecanoylphosphatidylglycerophosphate in the cytosol. isoheptadecanoyl-CDPdiacylglycerol:sn-glycerol-3-phosphate 3-phosphatidyltransferase (EC 2.7.8.5), encoded by AR543_RS11550.
- H2O + Diisoheptadecanoylphosphatidylglycerophosphate -> Phosphate + H+ + Diisoheptadecanoylphosphatidylglycerol in the cytosol. isoheptadecanoyl-Phosphatidylglycerophosphate phosphohydrolase (EC 3.1.3.27), no gene assigned.
- Isovaleryl-CoA + ACP <-> CoA + H+ + isovaleryl-ACP in the cytosol. 3-methylbutanoyl-CoA:[acyl-carrier-protein] transferase (EC 2.3.1.0), encoded by AR543_RS11010.
- Malonyl-acyl-carrierprotein- + isovaleryl-ACP -> CO2 + ACP + 5-methyl-3-oxo-hexanoyl-ACP in the cytosol. 3-methylbutanoyl-ACP:malonyl-[acyl-carrier-protein] C-acyltransferase (decarboxylating) (EC 2.3.1.0), encoded by AR543_RS05785 and AR543_RS12890 and AR543_RS11005 and AR543_RS11025 and AR543_RS19475.
- NADPH + H+ + 5-methyl-3-oxo-hexanoyl-ACP <-> NADP + 5-methyl-3-hydroxy-hexanoyl-ACP in the cytosol. 5-methyl-3-oxo-hexanoyl-ACP:NADP+ oxidoreductase (EC 1.1.1.0), encoded by AR543_RS13390 and AR543_RS05465 and AR543_RS21345 and AR543_RS11530 and AR543_RS06125 and AR543_RS18540 and AR543_RS01400 and AR543_RS14100 and AR543_RS09355 and AR543_RS00465 and AR543_RS14930 and AR543_RS11980 and AR543_RS06280 and AR543_RS12545 and AR543_RS12015 and AR543_RS12320 and AR543_RS18950 and AR543_RS02375 and AR543_RS20685 and AR543_RS05585 and AR543_RS11015 and AR543_RS04085.
- 5-methyl-3-hydroxy-hexanoyl-ACP -> H2O + 5-methyl-trans-hex-2-enoyl-ACP in the cytosol. 5-methyl-3-hydroxy-hexanoyl-ACP hydro-lyase (EC 4.2.1.0), no gene assigned.
- NADH + H+ + 5-methyl-trans-hex-2-enoyl-ACP -> NAD + 5-methyl-hexanoyl-ACP in the cytosol. 5-methyl-trans-hex-2-enoyl-ACP:NAD+ oxidoreductase (A-specific) (EC 1.3.1.0), encoded by AR543_RS19495.
- Malonyl-acyl-carrierprotein- + 5-methyl-hexanoyl-ACP -> CO2 + ACP + 7-methyl-3-oxo-octanoyl-ACP in the cytosol. 5-methyl-hexanoyl-ACP:malonyl-[acyl-carrier-protein] C-acyltransferase (decarboxylating) (EC 2.3.1.0), encoded by AR543_RS05785 and AR543_RS12890 and AR543_RS11005 and AR543_RS11025 and AR543_RS19475.
- NADPH + H+ + 7-methyl-3-oxo-octanoyl-ACP <-> NADP + 7-methyl-3-hydroxy-octanoyl-ACP in the cytosol. 7-methyl-3-oxo-octanoyl-ACP:NADP+ oxidoreductase (EC 1.1.1.0), encoded by AR543_RS13390 and AR543_RS05465 and AR543_RS21345 and AR543_RS11530 and AR543_RS06125 and AR543_RS18540 and AR543_RS01400 and AR543_RS14100 and AR543_RS09355 and AR543_RS00465 and AR543_RS14930 and AR543_RS11980 and AR543_RS06280 and AR543_RS12545 and AR543_RS12015 and AR543_RS12320 and AR543_RS18950 and AR543_RS02375 and AR543_RS05585 and AR543_RS20685 and AR543_RS11015 and AR543_RS04085.
- 7-methyl-3-hydroxy-octanoyl-ACP -> H2O + 7-methyl-trans-oct-2-enoyl-ACP in the cytosol. 7-methyl-3-hydroxy-octanoyl-ACP hydro-lyase (EC 4.2.1.0), no gene assigned.
- NADH + H+ + 7-methyl-trans-oct-2-enoyl-ACP -> NAD + 7-methyl-octanoyl-ACP in the cytosol. 7-methyl-trans-oct-2-enoyl-ACP:NAD+ oxidoreductase (A-specific) (EC 1.3.1.0), encoded by AR543_RS19495.
- Malonyl-acyl-carrierprotein- + 7-methyl-octanoyl-ACP -> CO2 + ACP + 9-methyl-3-oxo-decanoyl-ACP in the cytosol. 7-methyl-octanoyl-ACP:malonyl-[acyl-carrier-protein] C-acyltransferase (decarboxylating) (EC 2.3.1.0), encoded by AR543_RS05785 and AR543_RS11005 and AR543_RS12890 and AR543_RS11025 and AR543_RS19475.
- NADPH + H+ + 9-methyl-3-oxo-decanoyl-ACP <-> NADP + 9-methyl-3-hydroxy-decanoyl-ACP in the cytosol. 9-methyl-3-oxo-decanoyl-ACP:NADP+ oxidoreductase (EC 1.1.1.0), encoded by AR543_RS13390 and AR543_RS05465 and AR543_RS21345 and AR543_RS11530 and AR543_RS06125 and AR543_RS18540 and AR543_RS01400 and AR543_RS14100 and AR543_RS09355 and AR543_RS00465 and AR543_RS14930 and AR543_RS11980 and AR543_RS06280 and AR543_RS12545 and AR543_RS12015 and AR543_RS12320 and AR543_RS18950 and AR543_RS02375 and AR543_RS05585 and AR543_RS20685 and AR543_RS11015 and AR543_RS04085.
- 9-methyl-3-hydroxy-decanoyl-ACP -> H2O + 9-methyl-trans-dec-2-enoyl-ACP in the cytosol. 9-methyl-3-hydroxy-decanoyl-ACP hydro-lyase (EC 4.2.1.0), no gene assigned.
- NADH + H+ + 9-methyl-trans-dec-2-enoyl-ACP -> NAD + 9-methyl-decanoyl-ACP in the cytosol. 9-methyl-trans-dec-2-enoyl-ACP:NAD+ oxidoreductase (A-specific) (EC 1.3.1.0), encoded by AR543_RS19495.
- Malonyl-acyl-carrierprotein- + 9-methyl-decanoyl-ACP -> CO2 + ACP + 11-methyl-3-oxo-dodecanoyl-ACP in the cytosol. 9-methyl-decanoyl-ACP:malonyl-[acyl-carrier-protein] C-acyltransferase (decarboxylating) (EC 2.3.1.0), encoded by AR543_RS05785 and AR543_RS11005 and AR543_RS12890 and AR543_RS11025 and AR543_RS19475.
- NADPH + H+ + 11-methyl-3-oxo-dodecanoyl-ACP <-> NADP + 11-methyl-3-hydroxy-dodecanoyl-ACP in the cytosol. 11-methyl-3-oxo-dodecanoyl-ACP:NADP+ oxidoreductase (EC 1.1.1.0), encoded by AR543_RS13390 and AR543_RS05465 and AR543_RS21345 and AR543_RS11530 and AR543_RS06125 and AR543_RS18540 and AR543_RS01400 and AR543_RS14100 and AR543_RS09355 and AR543_RS00465 and AR543_RS14930 and AR543_RS11980 and AR543_RS06280 and AR543_RS12545 and AR543_RS12015 and AR543_RS12320 and AR543_RS18950 and AR543_RS02375 and AR543_RS20685 and AR543_RS05585 and AR543_RS11015 and AR543_RS04085.
- 11-methyl-3-hydroxy-dodecanoyl-ACP -> H2O + 11-methyl-trans-dodec-2-enoyl-ACP in the cytosol. 11-methyl-3-hydroxy-dodecanoyl-ACP hydro-lyase (EC 4.2.1.0), no gene assigned.
- NADH + H+ + 11-methyl-trans-dodec-2-enoyl-ACP -> NAD + 11-methyl-dodecanoyl-ACP in the cytosol. 11-methyl-trans-dodec-2-enoyl-ACP:NAD+ oxidoreductase (A-specific) (EC 1.3.1.0), encoded by AR543_RS19495.
- Malonyl-acyl-carrierprotein- + 11-methyl-dodecanoyl-ACP -> CO2 + ACP + 13-methyl-3-oxo-tetra-decanoyl-ACP in the cytosol. 11-methyl-dodecanoyl-ACP:malonyl-[acyl-carrier-protein] C-acyltransferase (decarboxylating) (EC 2.3.1.0), encoded by AR543_RS05785 and AR543_RS12890 and AR543_RS11005 and AR543_RS11025 and AR543_RS19475.
- NADPH + H+ + 13-methyl-3-oxo-tetra-decanoyl-ACP <-> NADP + 13-methyl-3-hydroxy-tetra-decanoyl-ACP in the cytosol. 13-methyl-3-oxo-tetra-decanoyl-ACP:NADP+ oxidoreductase (EC 1.1.1.0), encoded by AR543_RS13390 and AR543_RS05465 and AR543_RS21345 and AR543_RS11530 and AR543_RS06125 and AR543_RS18540 and AR543_RS01400 and AR543_RS14100 and AR543_RS09355 and AR543_RS00465 and AR543_RS14930 and AR543_RS11980 and AR543_RS06280 and AR543_RS12545 and AR543_RS12015 and AR543_RS12320 and AR543_RS18950 and AR543_RS02375 and AR543_RS05585 and AR543_RS20685 and AR543_RS11015 and AR543_RS04085.
- 13-methyl-3-hydroxy-tetra-decanoyl-ACP -> H2O + 13-methyl-trans-tetra-dec-2-enoyl-ACP in the cytosol. 13-methyl-3-hydroxy-tetra-decanoyl-ACP hydro-lyase (EC 4.2.1.0), no gene assigned.
- NADH + H+ + 13-methyl-trans-tetra-dec-2-enoyl-ACP -> NAD + 13-methyl-tetra-decanoyl-ACP in the cytosol. 13-methyl-trans-tetra-dec-2-enoyl-ACP:NAD+ oxidoreductase (A-specific) (EC 1.3.1.0), encoded by AR543_RS19495.
- Malonyl-acyl-carrierprotein- + 13-methyl-tetra-decanoyl-ACP -> CO2 + ACP + 15-methyl-3-oxo-hexa-decanoyl-ACP in the cytosol. 13-methyl-tetra-decanoyl-ACP:malonyl-[acyl-carrier-protein] C-acyltransferase (decarboxylating) (EC 2.3.1.0), encoded by AR543_RS05785 and AR543_RS11005 and AR543_RS12890 and AR543_RS11025 and AR543_RS19475.
- NADPH + H+ + 15-methyl-3-oxo-hexa-decanoyl-ACP <-> NADP + 15-methyl-3-hydroxy-hexa-decanoyl-ACP in the cytosol. 15-methyl-3-oxo-hexa-decanoyl-ACP:NADP+ oxidoreductase (EC 1.1.1.0), encoded by AR543_RS13390 and AR543_RS05465 and AR543_RS21345 and AR543_RS11530 and AR543_RS06125 and AR543_RS18540 and AR543_RS01400 and AR543_RS14100 and AR543_RS09355 and AR543_RS00465 and AR543_RS14930 and AR543_RS11980 and AR543_RS06280 and AR543_RS12545 and AR543_RS12015 and AR543_RS12320 and AR543_RS18950 and AR543_RS02375 and AR543_RS20685 and AR543_RS05585 and AR543_RS11015 and AR543_RS04085.
- 15-methyl-3-hydroxy-hexa-decanoyl-ACP -> H2O + 15-methyl-trans-hexa-dec-2-enoyl-ACP in the cytosol. 15-methyl-3-hydroxy-hexa-decanoyl-ACP hydro-lyase (EC 4.2.1.0), no gene assigned.
- NADH + H+ + 15-methyl-trans-hexa-dec-2-enoyl-ACP -> NAD + 15-methyl-hexa-decanoyl-ACP in the cytosol. 15-methyl-trans-hexa-dec-2-enoyl-ACP:NAD+ oxidoreductase (A-specific) (EC 1.3.1.0), encoded by AR543_RS19495.
- NADPH + H+ + 4-methyl-3-oxo-pentanoyl-ACP <-> NADP + 4-methyl-3-hydroxy-pentanoyl-ACP in the cytosol. 4-methyl-3-oxo-pentanoyl-ACP:NADP+ oxidoreductase (EC 1.1.1.0), encoded by AR543_RS13390 and AR543_RS05465 and AR543_RS21345 and AR543_RS11530 and AR543_RS06125 and AR543_RS18540 and AR543_RS01400 and AR543_RS14100 and AR543_RS09355 and AR543_RS00465 and AR543_RS14930 and AR543_RS11980 and AR543_RS06280 and AR543_RS12545 and AR543_RS12015 and AR543_RS12320 and AR543_RS18950 and AR543_RS02375 and AR543_RS20685 and AR543_RS05585 and AR543_RS11015 and AR543_RS04085.
- NADPH + H+ + 4-methyl-3-oxo-hexanoyl-ACP <-> NADP + 4-methyl-3-hydroxy-hexanoyl-ACP in the cytosol. 4-methyl-3-oxo-hexanoyl-ACP:NADP+ oxidoreductase (EC 1.1.1.0), encoded by AR543_RS13390 and AR543_RS05465 and AR543_RS21345 and AR543_RS11530 and AR543_RS06125 and AR543_RS18540 and AR543_RS01400 and AR543_RS14100 and AR543_RS09355 and AR543_RS00465 and AR543_RS14930 and AR543_RS11980 and AR543_RS06280 and AR543_RS12545 and AR543_RS12015 and AR543_RS12320 and AR543_RS18950 and AR543_RS02375 and AR543_RS20685 and AR543_RS05585 and AR543_RS11015 and AR543_RS04085.
- 4-methyl-3-hydroxy-hexanoyl-ACP -> H2O + 4-methyl-trans-hex-2-enoyl-ACP in the cytosol. 4-methyl-3-hydroxy-hexanoyl-ACP hydro-lyase (EC 4.2.1.0), no gene assigned.
- NADH + H+ + 4-methyl-trans-hex-2-enoyl-ACP -> NAD + 4-methyl-hexanoyl-ACP in the cytosol. 4-methyl-trans-hex-2-enoyl-ACP:NAD+ oxidoreductase (A-specific) (EC 1.3.1.0), encoded by AR543_RS19495.
- Malonyl-acyl-carrierprotein- + 4-methyl-hexanoyl-ACP -> CO2 + ACP + 6-methyl-3-oxo-octanoyl-ACP in the cytosol. 4-methyl-hexanoyl-ACP:malonyl-[acyl-carrier-protein] C-acyltransferase (decarboxylating) (EC 2.3.1.0), encoded by AR543_RS05785 and AR543_RS11005 and AR543_RS12890 and AR543_RS11025 and AR543_RS19475.
- NADPH + H+ + 6-methyl-3-oxo-octanoyl-ACP <-> NADP + 6-methyl-3-hydroxy-octanoyl-ACP in the cytosol. 6-methyl-3-oxo-octanoyl-ACP:NADP+ oxidoreductase (EC 1.1.1.0), encoded by AR543_RS13390 and AR543_RS05465 and AR543_RS21345 and AR543_RS11530 and AR543_RS06125 and AR543_RS18540 and AR543_RS01400 and AR543_RS14100 and AR543_RS09355 and AR543_RS00465 and AR543_RS14930 and AR543_RS11980 and AR543_RS06280 and AR543_RS12545 and AR543_RS12015 and AR543_RS12320 and AR543_RS18950 and AR543_RS02375 and AR543_RS05585 and AR543_RS20685 and AR543_RS11015 and AR543_RS04085.
- 6-methyl-3-hydroxy-octanoyl-ACP -> H2O + 6-methyl-trans-oct-2-enoyl-ACP in the cytosol. 6-methyl-3-hydroxy-octanoyl-ACP hydro-lyase (EC 4.2.1.0), no gene assigned.
- NADH + H+ + 6-methyl-trans-oct-2-enoyl-ACP -> NAD + 6-methyl-octanoyl-ACP in the cytosol. 6-methyl-trans-oct-2-enoyl-ACP:NAD+ oxidoreductase (A-specific) (EC 1.3.1.0), encoded by AR543_RS19495.
- Malonyl-acyl-carrierprotein- + 6-methyl-octanoyl-ACP -> CO2 + ACP + 8-methyl-3-oxo-decanoyl-ACP in the cytosol. 6-methyl-octanoyl-ACP:malonyl-[acyl-carrier-protein] C-acyltransferase (decarboxylating) (EC 2.3.1.0), encoded by AR543_RS05785 and AR543_RS12890 and AR543_RS11005 and AR543_RS11025 and AR543_RS19475.
- NADPH + H+ + 8-methyl-3-oxo-decanoyl-ACP <-> NADP + 8-methyl-3-hydroxy-decanoyl-ACP in the cytosol. 8-methyl-3-oxo-decanoyl-ACP:NADP+ oxidoreductase (EC 1.1.1.0), encoded by AR543_RS13390 and AR543_RS05465 and AR543_RS21345 and AR543_RS11530 and AR543_RS06125 and AR543_RS18540 and AR543_RS01400 and AR543_RS14100 and AR543_RS09355 and AR543_RS00465 and AR543_RS14930 and AR543_RS11980 and AR543_RS06280 and AR543_RS12545 and AR543_RS12015 and AR543_RS12320 and AR543_RS18950 and AR543_RS02375 and AR543_RS20685 and AR543_RS05585 and AR543_RS11015 and AR543_RS04085.
- 8-methyl-3-hydroxy-decanoyl-ACP -> H2O + 8-methyl-trans-dec-2-enoyl-ACP in the cytosol. 8-methyl-3-hydroxy-decanoyl-ACP hydro-lyase (EC 4.2.1.0), no gene assigned.
- NADH + H+ + 8-methyl-trans-dec-2-enoyl-ACP -> NAD + 8-methyl-decanoyl-ACP in the cytosol. 8-methyl-trans-dec-2-enoyl-ACP:NAD+ oxidoreductase (A-specific) (EC 1.3.1.0), encoded by AR543_RS19495.
- Malonyl-acyl-carrierprotein- + 8-methyl-decanoyl-ACP -> CO2 + ACP + 10-methyl-3-oxo-dodecanoyl-ACP in the cytosol. 8-methyl-decanoyl-ACP:malonyl-[acyl-carrier-protein] C-acyltransferase (decarboxylating) (EC 2.3.1.0), encoded by AR543_RS05785 and AR543_RS12890 and AR543_RS11005 and AR543_RS11025 and AR543_RS19475.
- NADPH + H+ + 10-methyl-3-oxo-dodecanoyl-ACP <-> NADP + 10-methyl-3-hydroxy-dodecanoyl-ACP in the cytosol. 10-methyl-3-oxo-dodecanoyl-ACP:NADP+ oxidoreductase (EC 1.1.1.0), encoded by AR543_RS13390 and AR543_RS05465 and AR543_RS21345 and AR543_RS11530 and AR543_RS06125 and AR543_RS18540 and AR543_RS01400 and AR543_RS14100 and AR543_RS09355 and AR543_RS00465 and AR543_RS14930 and AR543_RS11980 and AR543_RS06280 and AR543_RS12545 and AR543_RS12015 and AR543_RS12320 and AR543_RS18950 and AR543_RS02375 and AR543_RS20685 and AR543_RS05585 and AR543_RS11015 and AR543_RS04085.
- 10-methyl-3-hydroxy-dodecanoyl-ACP -> H2O + 10-methyl-trans-dodec-2-enoyl-ACP in the cytosol. 10-methyl-3-hydroxy-dodecanoyl-ACP hydro-lyase (EC 4.2.1.0), no gene assigned.
- NADH + H+ + 10-methyl-trans-dodec-2-enoyl-ACP -> NAD + 10-methyl-dodecanoyl-ACP in the cytosol. 10-methyl-trans-dodec-2-enoyl-ACP:NAD+ oxidoreductase (A-specific) (EC 1.3.1.0), encoded by AR543_RS19495.
- Malonyl-acyl-carrierprotein- + 10-methyl-dodecanoyl-ACP -> CO2 + ACP + 12-methyl-3-oxo-tetra-decanoyl-ACP in the cytosol. 10-methyl-dodecanoyl-ACP:malonyl-[acyl-carrier-protein] C-acyltransferase (decarboxylating) (EC 2.3.1.0), encoded by AR543_RS05785 and AR543_RS12890 and AR543_RS11005 and AR543_RS11025 and AR543_RS19475.
- NADPH + H+ + 12-methyl-3-oxo-tetra-decanoyl-ACP <-> NADP + 12-methyl-3-hydroxy-tetra-decanoyl-ACP in the cytosol. 12-methyl-3-oxo-tetra-decanoyl-ACP:NADP+ oxidoreductase (EC 1.1.1.0), encoded by AR543_RS13390 and AR543_RS05465 and AR543_RS21345 and AR543_RS11530 and AR543_RS06125 and AR543_RS18540 and AR543_RS01400 and AR543_RS14100 and AR543_RS09355 and AR543_RS00465 and AR543_RS14930 and AR543_RS11980 and AR543_RS06280 and AR543_RS12545 and AR543_RS12015 and AR543_RS12320 and AR543_RS18950 and AR543_RS02375 and AR543_RS20685 and AR543_RS05585 and AR543_RS11015 and AR543_RS04085.
- 12-methyl-3-hydroxy-tetra-decanoyl-ACP -> H2O + 12-methyl-trans-tetra-dec-2-enoyl-ACP in the cytosol. 12-methyl-3-hydroxy-tetra-decanoyl-ACP hydro-lyase (EC 4.2.1.0), no gene assigned.